Male whole body metabolic reconstruction, Harvetta. (Digital-Metabolic-Twin-Centre/gpuGEM): Transport, biofluid (part 55 of 78)
Organism: Homo sapiens
19248 reactions and 3 genes.

12625. Exchange of Methylmalonate (SI) (SI_EX_HC00900[lu]_[luSI])
   Methylmalonic acid [lu] => Methylmalonic acid [luSI]

12626. Exchange of Methylmalonate (SI) (SI_EX_HC00900[luSI]_[luLI])
   Methylmalonic acid [luSI] => Methylmalonic acid [luLI]

12627. Exchange of Methylmalonate (LI) (LI_EX_HC00900[luLI]_[fe])
   Methylmalonic acid [luLI] => Methylmalonic acid [fe]

12628. Exchange of Lithocholate (GI) (GI_EX_HC02191[lu]_[d])
   Lithocholic acid [d] => Lithocholic acid [lu]

12629. Exchange of Lithocholate (SI) (SI_EX_HC02191[lu]_[luSI])
   Lithocholic acid [lu] => Lithocholic acid [luSI]

12630. Exchange of Lithocholate (SI) (SI_EX_HC02191[luSI]_[luLI])
   Lithocholic acid [luSI] => Lithocholic acid [luLI]

12631. Exchange of Lithocholate (LI) (LI_EX_HC02191[luLI]_[fe])
   Lithocholic acid [luLI] => Lithocholic acid [fe]

12632. Exchange of Glycolithocholate (GI) (GI_EX_HC02193[lu]_[d])
   Lithocholic acid glycine conjugate [d] => Lithocholic acid glycine conjugate [lu]

12633. Exchange of Glycolithocholate (SI) (SI_EX_HC02193[lu]_[luSI])
   Lithocholic acid glycine conjugate [lu] => Lithocholic acid glycine conjugate [luSI]

12634. Exchange of Glycolithocholate (SI) (SI_EX_HC02193[luSI]_[luLI])
   Lithocholic acid glycine conjugate [luSI] => Lithocholic acid glycine conjugate [luLI]

12635. Exchange of Glycolithocholate (LI) (LI_EX_HC02193[luLI]_[fe])
   Lithocholic acid glycine conjugate [luLI] => Lithocholic acid glycine conjugate [fe]

12636. Exchange of Sulfoglycolithocholate (GI) (GI_EX_HC02197[lu]_[d])
   Sulfolithocholylglycine [d] => Sulfolithocholylglycine [lu]

12637. Exchange of Sulfoglycolithocholate (SI) (SI_EX_HC02197[lu]_[luSI])
   Sulfolithocholylglycine [lu] => Sulfolithocholylglycine [luSI]

12638. Exchange of Sulfoglycolithocholate (SI) (SI_EX_HC02197[luSI]_[luLI])
   Sulfolithocholylglycine [luSI] => Sulfolithocholylglycine [luLI]

12639. Exchange of Sulfoglycolithocholate (LI) (LI_EX_HC02197[luLI]_[fe])
   Sulfolithocholylglycine [luLI] => Sulfolithocholylglycine [fe]

12640. Exchange of 2-[ (4R)-4-[ (1S, 2S, 5R, 7R, 10R, 11S, 14R, 15R)-2, 15-Dimethyl-5- (Sulfonatooxy)Tetracyclo[8.7.0.0^{2, 7}.0^{11, 15}]Heptadecan-14-Yl]Pentanamido]Ethane-1-Sulfonate (GI) (GI_EX_HC02198[lu]_[d])
   Taurolithocholic acid 3-sulfate [d] => Taurolithocholic acid 3-sulfate [lu]

12641. Exchange of 2-[ (4R)-4-[ (1S, 2S, 5R, 7R, 10R, 11S, 14R, 15R)-2, 15-Dimethyl-5- (Sulfonatooxy)Tetracyclo[8.7.0.0^{2, 7}.0^{11, 15}]Heptadecan-14-Yl]Pentanamido]Ethane-1-Sulfonate (SI) (SI_EX_HC02198[lu]_[luSI])
   Taurolithocholic acid 3-sulfate [lu] => Taurolithocholic acid 3-sulfate [luSI]

12642. Exchange of 2-[ (4R)-4-[ (1S, 2S, 5R, 7R, 10R, 11S, 14R, 15R)-2, 15-Dimethyl-5- (Sulfonatooxy)Tetracyclo[8.7.0.0^{2, 7}.0^{11, 15}]Heptadecan-14-Yl]Pentanamido]Ethane-1-Sulfonate (SI) (SI_EX_HC02198[luSI]_[luLI])
   Taurolithocholic acid 3-sulfate [luSI] => Taurolithocholic acid 3-sulfate [luLI]

12643. Exchange of 2-[ (4R)-4-[ (1S, 2S, 5R, 7R, 10R, 11S, 14R, 15R)-2, 15-Dimethyl-5- (Sulfonatooxy)Tetracyclo[8.7.0.0^{2, 7}.0^{11, 15}]Heptadecan-14-Yl]Pentanamido]Ethane-1-Sulfonate (LI) (LI_EX_HC02198[luLI]_[fe])
   Taurolithocholic acid 3-sulfate [luLI] => Taurolithocholic acid 3-sulfate [fe]

12644. Exchange of Prostaglandin A1 (GI) (GI_EX_HC02202[lu]_[d])
   Prostaglandin A1 [d] => Prostaglandin A1 [lu]

12645. Exchange of Prostaglandin A1 (SI) (SI_EX_HC02202[lu]_[luSI])
   Prostaglandin A1 [lu] => Prostaglandin A1 [luSI]

12646. Exchange of Prostaglandin A1 (SI) (SI_EX_HC02202[luSI]_[luLI])
   Prostaglandin A1 [luSI] => Prostaglandin A1 [luLI]

12647. Exchange of Prostaglandin A1 (LI) (LI_EX_HC02202[luLI]_[fe])
   Prostaglandin A1 [luLI] => Prostaglandin A1 [fe]

12648. Exchange of L-CystineExchnage for L-Cysteate (GI) (GI_EX_Lcyst[lu]_[d])
   Cysteic acid [d] => Cysteic acid [lu]

12649. Exchange of L-CystineExchnage for L-Cysteate (SI) (SI_EX_Lcyst[lu]_[luSI])
   Cysteic acid [lu] => Cysteic acid [luSI]

12650. Exchange of L-Cystine (GI) (GI_EX_Lcystin[lu]_[d])
   L-Cystine [d] => L-Cystine [lu]

12651. Exchange of L-Cystine (SI) (SI_EX_Lcystin[lu]_[luSI])
   L-Cystine [lu] => L-Cystine [luSI]

12652. Exchange of L-Cystine (SI) (SI_EX_Lcystin[luSI]_[luLI])
   L-Cystine [luSI] => L-Cystine [luLI]

12653. Exchange of L-Cystine (LI) (LI_EX_Lcystin[luLI]_[fe])
   L-Cystine [luLI] => L-Cystine [fe]

12654. Exchange of Tyr-194 of Apo-Glycogenin Protein (Primer for Glycogen Synthesis) (GI) (GI_EX_Tyr_ggn[lu]_[d])
   Tyr-194 Of Apo-Glycogenin Protein (Primer For Glycogen Synthesis) [d] => Tyr-194 Of Apo-Glycogenin Protein (Primer For Glycogen Synthesis) [lu]

12655. Exchange of Tyr-194 of Apo-Glycogenin Protein (Primer for Glycogen Synthesis) (SI) (SI_EX_Tyr_ggn[lu]_[luSI])
   Tyr-194 Of Apo-Glycogenin Protein (Primer For Glycogen Synthesis) [lu] => Tyr-194 Of Apo-Glycogenin Protein (Primer For Glycogen Synthesis) [luSI]

12656. Exchange of Tyr-194 of Apo-Glycogenin Protein (Primer for Glycogen Synthesis) (SI) (SI_EX_Tyr_ggn[luSI]_[luLI])
   Tyr-194 Of Apo-Glycogenin Protein (Primer For Glycogen Synthesis) [luSI] => Tyr-194 Of Apo-Glycogenin Protein (Primer For Glycogen Synthesis) [luLI]

12657. Exchange of Tyr-194 of Apo-Glycogenin Protein (Primer for Glycogen Synthesis) (LI) (LI_EX_Tyr_ggn[luLI]_[fe])
   Tyr-194 Of Apo-Glycogenin Protein (Primer For Glycogen Synthesis) [luLI] => Tyr-194 Of Apo-Glycogenin Protein (Primer For Glycogen Synthesis) [fe]

12658. Exchange of N-Acetyl-D-Glucosamine (GI) (GI_EX_acgam[lu]_[d])
   N-Acetyl-D-glucosamine [d] => N-Acetyl-D-glucosamine [lu]

12659. Exchange of N-Acetyl-D-Glucosamine (SI) (SI_EX_acgam[lu]_[luSI])
   N-Acetyl-D-glucosamine [lu] => N-Acetyl-D-glucosamine [luSI]

12660. Exchange of N-Acetyl-D-Glucosamine (SI) (SI_EX_acgam[luSI]_[luLI])
   N-Acetyl-D-glucosamine [luSI] => N-Acetyl-D-glucosamine [luLI]

12661. Exchange of N-Acetyl-D-Glucosamine (LI) (LI_EX_acgam[luLI]_[fe])
   N-Acetyl-D-glucosamine [luLI] => N-Acetyl-D-glucosamine [fe]

12662. Exchange of N-Acetyl-D-Mannosamine (GI) (GI_EX_acmana[lu]_[d])
   N-Acetylmannosamine [d] => N-Acetylmannosamine [lu]

12663. Exchange of N-Acetyl-D-Mannosamine (SI) (SI_EX_acmana[lu]_[luSI])
   N-Acetylmannosamine [lu] => N-Acetylmannosamine [luSI]

12664. Exchange of N-Acetyl-D-Mannosamine (SI) (SI_EX_acmana[luSI]_[luLI])
   N-Acetylmannosamine [luSI] => N-Acetylmannosamine [luLI]

12665. Exchange of N-Acetyl-D-Mannosamine (LI) (LI_EX_acmana[luLI]_[fe])
   N-Acetylmannosamine [luLI] => N-Acetylmannosamine [fe]

12666. Exchange of N (2)-Acetyl-L-Ornithine (GI) (GI_EX_acorn[lu]_[d])
   N-Acetylornithine [d] => N-Acetylornithine [lu]

12667. Exchange of N (2)-Acetyl-L-Ornithine (SI) (SI_EX_acorn[lu]_[luSI])
   N-Acetylornithine [lu] => N-Acetylornithine [luSI]

12668. Exchange of N (2)-Acetyl-L-Ornithine (SI) (SI_EX_acorn[luSI]_[luLI])
   N-Acetylornithine [luSI] => N-Acetylornithine [luLI]

12669. Exchange of N (2)-Acetyl-L-Ornithine (LI) (LI_EX_acorn[luLI]_[fe])
   N-Acetylornithine [luLI] => N-Acetylornithine [fe]

12670. Exchange of Adenine (GI) (GI_EX_ade[lu]_[d])
   Adenine [d] => Adenine [lu]

12671. Exchange of Adenine (SI) (SI_EX_ade[lu]_[luSI])
   Adenine [lu] => Adenine [luSI]

12672. Exchange of Adenine (SI) (SI_EX_ade[luSI]_[luLI])
   Adenine [luSI] => Adenine [luLI]

12673. Exchange of Adenine (LI) (LI_EX_ade[luLI]_[fe])
   Adenine [luLI] => Adenine [fe]

12674. Exchange of Adipic Acid (GI) (GI_EX_adpac[lu]_[d])
   Adipic acid [d] => Adipic acid [lu]

12675. Exchange of Adipic Acid (SI) (SI_EX_adpac[lu]_[luSI])
   Adipic acid [lu] => Adipic acid [luSI]

12676. Exchange of Adipic Acid (SI) (SI_EX_adpac[luSI]_[luLI])
   Adipic acid [luSI] => Adipic acid [luLI]

12677. Exchange of Adipic Acid (LI) (LI_EX_adpac[luLI]_[fe])
   Adipic acid [luLI] => Adipic acid [fe]

12678. Exchange of Adrenic AcidExchange of Adrenaline (GI) (GI_EX_adrn[lu]_[d])
   Adrenic acid [d] => Adrenic acid [lu]

12679. Exchange of Adrenic AcidExchange of Adrenaline (SI) (SI_EX_adrn[lu]_[luSI])
   Adrenic acid [lu] => Adrenic acid [luSI]

12680. Exchange of Adrenic AcidExchange of Adrenaline (SI) (SI_EX_adrn[luSI]_[luLI])
   Adrenic acid [luSI] => Adrenic acid [luLI]

12681. Exchange of Adrenic AcidExchange of Adrenaline (LI) (LI_EX_adrn[luLI]_[fe])
   Adrenic acid [luLI] => Adrenic acid [fe]

12682. Exchange of Adrenaline (GI) (GI_EX_adrnl[lu]_[d])
   Epinephrine [d] => Epinephrine [lu]

12683. Exchange of Adrenaline (SI) (SI_EX_adrnl[lu]_[luSI])
   Epinephrine [lu] => Epinephrine [luSI]

12684. Exchange of Adrenaline (SI) (SI_EX_adrnl[luSI]_[luLI])
   Epinephrine [luSI] => Epinephrine [luLI]

12685. Exchange of Adrenaline (LI) (LI_EX_adrnl[luLI]_[fe])
   Epinephrine [luLI] => Epinephrine [fe]

12686. Exchange of 2-Oxoglutarate (GI) (GI_EX_akg[lu]_[d])
   Oxoglutaric acid [d] => Oxoglutaric acid [lu]

12687. Exchange of 2-Oxoglutarate (SI) (SI_EX_akg[lu]_[luSI])
   Oxoglutaric acid [lu] => Oxoglutaric acid [luSI]

12688. Exchange of 2-Oxoglutarate (SI) (SI_EX_akg[luSI]_[luLI])
   Oxoglutaric acid [luSI] => Oxoglutaric acid [luLI]

12689. Exchange of 2-Oxoglutarate (LI) (LI_EX_akg[luLI]_[fe])
   Oxoglutaric acid [luLI] => Oxoglutaric acid [fe]

12690. Exchange of L-Alanine (GI) (GI_EX_ala_L[lu]_[d])
   L-Alanine [d] => L-Alanine [lu]

12691. Exchange of L-Alanine (SI) (SI_EX_ala_L[lu]_[luSI])
   L-Alanine [lu] => L-Alanine [luSI]

12692. Exchange of L-Alanine (SI) (SI_EX_ala_L[luSI]_[luLI])
   L-Alanine [luSI] => L-Alanine [luLI]

12693. Exchange of L-Alanine (LI) (LI_EX_ala_L[luLI]_[fe])
   L-Alanine [luLI] => L-Alanine [fe]

12694. Exchange of Alanylalanine (GI) (GI_EX_alaala[lu]_[d])
   D-Alanyl-D-Alanine [d] => D-Alanyl-D-Alanine [lu]

12695. Exchange of Alanylalanine (SI) (SI_EX_alaala[lu]_[luSI])
   D-Alanyl-D-Alanine [lu] => D-Alanyl-D-Alanine [luSI]

12696. Exchange of Alanylalanine (SI) (SI_EX_alaala[luSI]_[luLI])
   D-Alanyl-D-Alanine [luSI] => D-Alanyl-D-Alanine [luLI]

12697. Exchange of Alanylalanine (LI) (LI_EX_alaala[luLI]_[fe])
   D-Alanyl-D-Alanine [luLI] => D-Alanyl-D-Alanine [fe]

12698. Exchange of Aldosterone (GI) (GI_EX_aldstrn[lu]_[d])
   Aldosterone [d] => Aldosterone [lu]

12699. Exchange of Aldosterone (SI) (SI_EX_aldstrn[lu]_[luSI])
   Aldosterone [lu] => Aldosterone [luSI]

12700. Exchange of Aldosterone (SI) (SI_EX_aldstrn[luSI]_[luLI])
   Aldosterone [luSI] => Aldosterone [luLI]

12701. Exchange of Aldosterone (LI) (LI_EX_aldstrn[luLI]_[fe])
   Aldosterone [luLI] => Aldosterone [fe]

12702. Exchange of Allantoin (GI) (GI_EX_alltn[lu]_[d])
   Allantoin [d] => Allantoin [lu]

12703. Exchange of Allantoin (SI) (SI_EX_alltn[lu]_[luSI])
   Allantoin [lu] => Allantoin [luSI]

12704. Exchange of S-Adenosyl-L-MethionineExchange of S-Adenosylmethioninamine (GI) (GI_EX_amet[lu]_[d])
   S-Adenosylmethionine [d] => S-Adenosylmethionine [lu]

12705. Exchange of S-Adenosyl-L-MethionineExchange of S-Adenosylmethioninamine (SI) (SI_EX_amet[lu]_[luSI])
   S-Adenosylmethionine [lu] => S-Adenosylmethionine [luSI]

12706. Exchange of AndrosteroneExchange of Androsterone Glucuronide (GI) (GI_EX_andrstrn[lu]_[d])
   Androsterone [d] => Androsterone [lu]

12707. Exchange of AndrosteroneExchange of Androsterone Glucuronide (SI) (SI_EX_andrstrn[lu]_[luSI])
   Androsterone [lu] => Androsterone [luSI]

12708. Exchange of AndrosteroneExchange of Androsterone Glucuronide (SI) (SI_EX_andrstrn[luSI]_[luLI])
   Androsterone [luSI] => Androsterone [luLI]

12709. Exchange of AndrosteroneExchange of Androsterone Glucuronide (LI) (LI_EX_andrstrn[luLI]_[fe])
   Androsterone [luLI] => Androsterone [fe]

12710. Exchange of Antipyrene (GI) (GI_EX_antipyrene[lu]_[d])
   Antipyrine [d] => Antipyrine [lu]

12711. Exchange of Antipyrene (SI) (SI_EX_antipyrene[lu]_[luSI])
   Antipyrine [lu] => Antipyrine [luSI]

12712. Exchange of Antipyrene (SI) (SI_EX_antipyrene[luSI]_[luLI])
   Antipyrine [luSI] => Antipyrine [luLI]

12713. Exchange of Antipyrene (LI) (LI_EX_antipyrene[luLI]_[fe])
   Antipyrine [luLI] => Antipyrine [fe]

12714. Exchange of (+)-Alpha-Pinene (GI) (GI_EX_appnn[lu]_[d])
   (+)-a-Pinene [d] => (+)-a-Pinene [lu]

12715. Exchange of (+)-Alpha-Pinene (SI) (SI_EX_appnn[lu]_[luSI])
   (+)-a-Pinene [lu] => (+)-a-Pinene [luSI]

12716. Exchange of (+)-Alpha-Pinene (SI) (SI_EX_appnn[luSI]_[luLI])
   (+)-a-Pinene [luSI] => (+)-a-Pinene [luLI]

12717. Exchange of (+)-Alpha-Pinene (LI) (LI_EX_appnn[luLI]_[fe])
   (+)-a-Pinene [luLI] => (+)-a-Pinene [fe]

12718. Exchange of Aquacob (III)Alamin (GI) (GI_EX_aqcobal[lu]_[d])
   Aquacobalamin [d] => Aquacobalamin [lu]

12719. Exchange of Aquacob (III)Alamin (SI) (SI_EX_aqcobal[lu]_[luSI])
   Aquacobalamin [lu] => Aquacobalamin [luSI]

12720. Exchange of Aquacob (III)Alamin (SI) (SI_EX_aqcobal[luSI]_[luLI])
   Aquacobalamin [luSI] => Aquacobalamin [luLI]

12721. Exchange of Aquacob (III)Alamin (LI) (LI_EX_aqcobal[luLI]_[fe])
   Aquacobalamin [luLI] => Aquacobalamin [fe]

12722. Exchange of L-Arabinose (GI) (GI_EX_arab_L[lu]_[d])
   L-Arabinose [d] => L-Arabinose [lu]

12723. Exchange of L-Arabinose (SI) (SI_EX_arab_L[lu]_[luSI])
   L-Arabinose [lu] => L-Arabinose [luSI]

12724. Exchange of L-Arabinose (SI) (SI_EX_arab_L[luSI]_[luLI])
   L-Arabinose [luSI] => L-Arabinose [luLI]

12725. Exchange of L-Arabinose (LI) (LI_EX_arab_L[luLI]_[fe])
   L-Arabinose [luLI] => L-Arabinose [fe]

12726. Exchange of ArachidateExchange of Nc20:4Exchange of Arachidyl Coenzyme AExchange of O-Arachidonoyl Ethanolamine (GI) (GI_EX_arach[lu]_[d])
   Arachidic acid [d] => Arachidic acid [lu]

12727. Exchange of ArachidateExchange of Nc20:4Exchange of Arachidyl Coenzyme AExchange of O-Arachidonoyl Ethanolamine (SI) (SI_EX_arach[lu]_[luSI])
   Arachidic acid [lu] => Arachidic acid [luSI]

12728. Exchange of Nc20:4 (GI) (GI_EX_arachd[lu]_[d])
   Arachidonic acid [d] => Arachidonic acid [lu]

12729. Exchange of Nc20:4 (SI) (SI_EX_arachd[lu]_[luSI])
   Arachidonic acid [lu] => Arachidonic acid [luSI]

12730. Exchange of D-Arginine (GI) (GI_EX_arg_D[lu]_[d])
   D-Arginine [d] => D-Arginine [lu]

12731. Exchange of D-Arginine (SI) (SI_EX_arg_D[lu]_[luSI])
   D-Arginine [lu] => D-Arginine [luSI]

12732. Exchange of D-Arginine (SI) (SI_EX_arg_D[luSI]_[luLI])
   D-Arginine [luSI] => D-Arginine [luLI]

12733. Exchange of D-Arginine (LI) (LI_EX_arg_D[luLI]_[fe])
   D-Arginine [luLI] => D-Arginine [fe]

12734. Exchange of L-Arginine (GI) (GI_EX_arg_L[lu]_[d])
   L-Arginine [d] => L-Arginine [lu]

12735. Exchange of L-Arginine (SI) (SI_EX_arg_L[lu]_[luSI])
   L-Arginine [lu] => L-Arginine [luSI]

12736. Exchange of L-Arginine (SI) (SI_EX_arg_L[luSI]_[luLI])
   L-Arginine [luSI] => L-Arginine [luLI]

12737. Exchange of L-Arginine (LI) (LI_EX_arg_L[luLI]_[fe])
   L-Arginine [luLI] => L-Arginine [fe]

12738. Exchange of L-Ascorbate (GI) (GI_EX_ascb_L[lu]_[d])
   Ascorbic acid [d] => Ascorbic acid [lu]

12739. Exchange of L-Ascorbate (SI) (SI_EX_ascb_L[lu]_[luSI])
   Ascorbic acid [lu] => Ascorbic acid [luSI]

12740. Exchange of L-Ascorbate (SI) (SI_EX_ascb_L[luSI]_[luLI])
   Ascorbic acid [luSI] => Ascorbic acid [luLI]

12741. Exchange of L-Ascorbate (LI) (LI_EX_ascb_L[luLI]_[fe])
   Ascorbic acid [luLI] => Ascorbic acid [fe]

12742. Exchange of L-Asparagine (GI) (GI_EX_asn_L[lu]_[d])
   L-Asparagine [d] => L-Asparagine [lu]

12743. Exchange of L-Asparagine (SI) (SI_EX_asn_L[lu]_[luSI])
   L-Asparagine [lu] => L-Asparagine [luSI]

12744. Exchange of L-Asparagine (SI) (SI_EX_asn_L[luSI]_[luLI])
   L-Asparagine [luSI] => L-Asparagine [luLI]

12745. Exchange of L-Asparagine (LI) (LI_EX_asn_L[luLI]_[fe])
   L-Asparagine [luLI] => L-Asparagine [fe]

12746. Exchange of D-Aspartate (GI) (GI_EX_asp_D[lu]_[d])
   D-Aspartate [d] => D-Aspartate [lu]

12747. Exchange of D-Aspartate (SI) (SI_EX_asp_D[lu]_[luSI])
   D-Aspartate [lu] => D-Aspartate [luSI]

12748. Exchange of D-Aspartate (SI) (SI_EX_asp_D[luSI]_[luLI])
   D-Aspartate [luSI] => D-Aspartate [luLI]

12749. Exchange of D-Aspartate (LI) (LI_EX_asp_D[luLI]_[fe])
   D-Aspartate [luLI] => D-Aspartate [fe]

12750. Exchange of L-Aspartate (GI) (GI_EX_asp_L[lu]_[d])
   L-Aspartic acid [d] => L-Aspartic acid [lu]

12751. Exchange of L-Aspartate (SI) (SI_EX_asp_L[lu]_[luSI])
   L-Aspartic acid [lu] => L-Aspartic acid [luSI]

12752. Exchange of L-Aspartate (SI) (SI_EX_asp_L[luSI]_[luLI])
   L-Aspartic acid [luSI] => L-Aspartic acid [luLI]

12753. Exchange of L-Aspartate (LI) (LI_EX_asp_L[luLI]_[fe])
   L-Aspartic acid [luLI] => L-Aspartic acid [fe]

12754. Exchange of Alpha-Tocopherol (GI) (GI_EX_avite1[lu]_[d])
   Alpha-Tocopherol [d] => Alpha-Tocopherol [lu]

12755. Exchange of Alpha-Tocopherol (SI) (SI_EX_avite1[lu]_[luSI])
   Alpha-Tocopherol [lu] => Alpha-Tocopherol [luSI]

12756. SI_EX_AVITE1[luSI]_[luLI]
   Alpha-Tocopherol [luSI] => Alpha-Tocopherol [luLI]

12757. Exchange of Alpha-Tocopherol (LI) (LI_EX_avite1[luLI]_[fe])
   Alpha-Tocopherol [luLI] => Alpha-Tocopherol [fe]

12758. Exchange of Alpha-Tocopherol (SI) (SI_EX_avite1[luSI]_[luLI])
   Alpha-Tocopherol [luSI] => Alpha-Tocopherol [luLI]

12759. Exchange of Beta Glucans (GI) (GI_EX_bglc[lu]_[d])
   Beta-Glucans [d] => Beta-Glucans [lu]

12760. Exchange of Beta Glucans (SI) (SI_EX_bglc[lu]_[luSI])
   Beta-Glucans [lu] => Beta-Glucans [luSI]

12761. Exchange of Beta Glucans (SI) (SI_EX_bglc[luSI]_[luLI])
   Beta-Glucans [luSI] => Beta-Glucans [luLI]

12762. Exchange of Beta Glucans (LI) (LI_EX_bglc[luLI]_[fe])
   Beta-Glucans [luLI] => Beta-Glucans [fe]

12763. Transport of (R)-3-Hydroxybutanoate  via H+ Symport (GI) (GI_EX_bhb[lu]_[d])
   (R)-3-Hydroxybutyric acid [d] => (R)-3-Hydroxybutyric acid [lu]

12764. Transport of (R)-3-Hydroxybutanoate  via H+ Symport (SI) (SI_EX_bhb[lu]_[luSI])
   (R)-3-Hydroxybutyric acid [lu] => (R)-3-Hydroxybutyric acid [luSI]

12765. Transport of (R)-3-Hydroxybutanoate  via H+ Symport (SI) (SI_EX_bhb[luSI]_[luLI])
   (R)-3-Hydroxybutyric acid [luSI] => (R)-3-Hydroxybutyric acid [luLI]

12766. Transport of (R)-3-Hydroxybutanoate  via H+ Symport (LI) (LI_EX_bhb[luLI]_[fe])
   (R)-3-Hydroxybutyric acid [luLI] => (R)-3-Hydroxybutyric acid [fe]

12767. Exchange of Biotin (GI) (GI_EX_btn[lu]_[d])
   Biotin [d] => Biotin [lu]

12768. Exchange of Biotin (SI) (SI_EX_btn[lu]_[luSI])
   Biotin [lu] => Biotin [luSI]

12769. Exchange of Biotin (SI) (SI_EX_btn[luSI]_[luLI])
   Biotin [luSI] => Biotin [luLI]

12770. Exchange of Biotin (LI) (LI_EX_btn[luLI]_[fe])
   Biotin [luLI] => Biotin [fe]

12771. Exchange of Butyrate (N-C4:0) (GI) (GI_EX_but[lu]_[d])
   Butyric acid [d] => Butyric acid [lu]

12772. Exchange of Butyrate (N-C4:0) (SI) (SI_EX_but[lu]_[luSI])
   Butyric acid [lu] => Butyric acid [luSI]

12773. Benzoic Acid Exchange (GI) (GI_EX_bz[lu]_[d])
   Benzoic acid [d] => Benzoic acid [lu]

12774. Benzoic Acid Exchange (SI) (SI_EX_bz[lu]_[luSI])
   Benzoic acid [lu] => Benzoic acid [luSI]

12775. Exchange of Carnosine (GI) (GI_EX_carn[lu]_[d])
   Carnosine [d] => Carnosine [lu]

12776. Exchange of Carnosine (SI) (SI_EX_carn[lu]_[luSI])
   Carnosine [lu] => Carnosine [luSI]

12777. Exchange of Carnosine (SI) (SI_EX_carn[luSI]_[luLI])
   Carnosine [luSI] => Carnosine [luLI]

12778. Exchange of Carnosine (LI) (LI_EX_carn[luLI]_[fe])
   Carnosine [luLI] => Carnosine [fe]

12779. Exchange of Beta-Carotene (GI) (GI_EX_caro[lu]_[d])
   B-Carotene [d] => B-Carotene [lu]

12780. Exchange of Beta-Carotene (SI) (SI_EX_caro[lu]_[luSI])
   B-Carotene [lu] => B-Carotene [luSI]

12781. Exchange of Beta-Carotene (SI) (SI_EX_caro[luSI]_[luLI])
   B-Carotene [luSI] => B-Carotene [luLI]

12782. Exchange of Beta-Carotene (LI) (LI_EX_caro[luLI]_[fe])
   B-Carotene [luLI] => B-Carotene [fe]

12783. Exchange of Cysteinyl-Glycine (GI) (GI_EX_cgly[lu]_[d])
   Cysteinylglycine [d] => Cysteinylglycine [lu]

12784. Exchange of Cysteinyl-Glycine (SI) (SI_EX_cgly[lu]_[luSI])
   Cysteinylglycine [lu] => Cysteinylglycine [luSI]

12785. Exchange of Cysteinyl-Glycine (SI) (SI_EX_cgly[luSI]_[luLI])
   Cysteinylglycine [luSI] => Cysteinylglycine [luLI]

12786. Exchange of Cysteinyl-Glycine (LI) (LI_EX_cgly[luLI]_[fe])
   Cysteinylglycine [luLI] => Cysteinylglycine [fe]

12787. Exchange of CholineExchange of CholateExchange of Choline Phosphate (GI) (GI_EX_chol[lu]_[d])
   Choline [d] => Choline [lu]

12788. Exchange of CholineExchange of CholateExchange of Choline Phosphate (SI) (SI_EX_chol[lu]_[luSI])
   Choline [lu] => Choline [luSI]

12789. Exchange of CholineExchange of CholateExchange of Choline Phosphate (SI) (SI_EX_chol[luSI]_[luLI])
   Choline [luSI] => Choline [luLI]

12790. Exchange of CholineExchange of CholateExchange of Choline Phosphate (LI) (LI_EX_chol[luLI]_[fe])
   Choline [luLI] => Choline [fe]

12791. Exchange of CholesterolExchange of Cholesterol Sulfate (GI) (GI_EX_chsterol[lu]_[d])
   Cholesterol [d] => Cholesterol [lu]

12792. Exchange of CholesterolExchange of Cholesterol Sulfate (SI) (SI_EX_chsterol[lu]_[luSI])
   Cholesterol [lu] => Cholesterol [luSI]

12793. Exchange of Chitin (GI) (GI_EX_chtn[lu]_[d])
   Chitin [d] => Chitin [lu]

12794. Exchange of Chitin (SI) (SI_EX_chtn[lu]_[luSI])
   Chitin [lu] => Chitin [luSI]

12795. Exchange of Chitin (SI) (SI_EX_chtn[luSI]_[luLI])
   Chitin [luSI] => Chitin [luLI]

12796. Exchange of Chitin (LI) (LI_EX_chtn[luLI]_[fe])
   Chitin [luLI] => Chitin [fe]

12797. Exchange of L-CitrullineExchange of Citrate (GI) (GI_EX_cit[lu]_[d])
   Citric acid [d] => Citric acid [lu]

12798. Exchange of L-CitrullineExchange of Citrate (SI) (SI_EX_cit[lu]_[luSI])
   Citric acid [lu] => Citric acid [luSI]

12799. Exchange of L-CitrullineExchange of Citrate (SI) (SI_EX_cit[luSI]_[luLI])
   Citric acid [luSI] => Citric acid [luLI]

12800. Exchange of L-CitrullineExchange of Citrate (LI) (LI_EX_cit[luLI]_[fe])
   Citric acid [luLI] => Citric acid [fe]

12801. Exchange of Clupanodonic Acid (Docosapentaenoic (N-3)) (GI) (GI_EX_clpnd[lu]_[d])
   Docosapentaenoic acid [d] => Docosapentaenoic acid [lu]

12802. Exchange of Clupanodonic Acid (Docosapentaenoic (N-3)) (SI) (SI_EX_clpnd[lu]_[luSI])
   Docosapentaenoic acid [lu] => Docosapentaenoic acid [luSI]

12803. Exchange of Clupanodonic Acid (Docosapentaenoic (N-3)) (SI) (SI_EX_clpnd[luSI]_[luLI])
   Docosapentaenoic acid [luSI] => Docosapentaenoic acid [luLI]

12804. Exchange of Clupanodonic Acid (Docosapentaenoic (N-3)) (LI) (LI_EX_clpnd[luLI]_[fe])
   Docosapentaenoic acid [luLI] => Docosapentaenoic acid [fe]

12805. Exchange of CMP-N-Acetyl-Beta-Neuraminate (GI) (GI_EX_cmpacna[lu]_[d])
   Cytidine monophosphate N-acetylneuraminic acid [d] => Cytidine monophosphate N-acetylneuraminic acid [lu]

12806. Exchange of CMP-N-Acetyl-Beta-Neuraminate (SI) (SI_EX_cmpacna[lu]_[luSI])
   Cytidine monophosphate N-acetylneuraminic acid [lu] => Cytidine monophosphate N-acetylneuraminic acid [luSI]

12807. Exchange of CMP-N-Acetyl-Beta-Neuraminate (SI) (SI_EX_cmpacna[luSI]_[luLI])
   Cytidine monophosphate N-acetylneuraminic acid [luSI] => Cytidine monophosphate N-acetylneuraminic acid [luLI]

12808. Exchange of CMP-N-Acetyl-Beta-Neuraminate (LI) (LI_EX_cmpacna[luLI]_[fe])
   Cytidine monophosphate N-acetylneuraminic acid [luLI] => Cytidine monophosphate N-acetylneuraminic acid [fe]

12809. Exchange of Coenzyme A (GI) (GI_EX_coa[lu]_[d])
   CoA [d] => CoA [lu]

12810. Exchange of Cocaine (GI) (GI_EX_coke[lu]_[d])
   Cocaine [d] => Cocaine [lu]

12811. Exchange of Cocaine (SI) (SI_EX_coke[lu]_[luSI])
   Cocaine [lu] => Cocaine [luSI]

12812. Exchange of Cocaine (SI) (SI_EX_coke[luSI]_[luLI])
   Cocaine [luSI] => Cocaine [luLI]

12813. Exchange of Cocaine (LI) (LI_EX_coke[luLI]_[fe])
   Cocaine [luLI] => Cocaine [fe]

12814. EX_coprost(e) (GI) (GI_EX_coprost[lu]_[d])
   Coprostanol [d] => Coprostanol [lu]

12815. EX_coprost(e) (SI) (SI_EX_coprost[lu]_[luSI])
   Coprostanol [lu] => Coprostanol [luSI]

12816. EX_coprost(e) (SI) (SI_EX_coprost[luSI]_[luLI])
   Coprostanol [luSI] => Coprostanol [luLI]

12817. EX_coprost(e) (LI) (LI_EX_coprost[luLI]_[fe])
   Coprostanol [luLI] => Coprostanol [fe]

12818. Exchange of Core 4 (Mucin O-Glycan) (GI) (GI_EX_core4[lu]_[d])
   Core 4 [d] => Core 4 [lu]

12819. Exchange of Core 4 (Mucin O-Glycan) (SI) (SI_EX_core4[lu]_[luSI])
   Core 4 [lu] => Core 4 [luSI]

12820. Exchange of Core 4 (Mucin O-Glycan) (SI) (SI_EX_core4[luSI]_[luLI])
   Core 4 [luSI] => Core 4 [luLI]

12821. Exchange of Core 4 (Mucin O-Glycan) (LI) (LI_EX_core4[luLI]_[fe])
   Core 4 [luLI] => Core 4 [fe]

12822. Exchange of Core 5 (Mucin O-Glycan) (GI) (GI_EX_core5[lu]_[d])
   Core 5 [d] => Core 5 [lu]

12823. Exchange of Core 5 (Mucin O-Glycan) (SI) (SI_EX_core5[lu]_[luSI])
   Core 5 [lu] => Core 5 [luSI]

12824. Exchange of Core 5 (Mucin O-Glycan) (SI) (SI_EX_core5[luSI]_[luLI])
   Core 5 [luSI] => Core 5 [luLI]

12825. Exchange of Core 5 (Mucin O-Glycan) (LI) (LI_EX_core5[luLI]_[fe])
   Core 5 [luLI] => Core 5 [fe]

12826. Exchange of Core 7 (Mucin O-Glycan) (GI) (GI_EX_core7[lu]_[d])
   Core 7 [d] => Core 7 [lu]

12827. Exchange of Core 7 (Mucin O-Glycan) (SI) (SI_EX_core7[lu]_[luSI])
   Core 7 [lu] => Core 7 [luSI]

12828. Exchange of Core 7 (Mucin O-Glycan) (SI) (SI_EX_core7[luSI]_[luLI])
   Core 7 [luSI] => Core 7 [luLI]

12829. Exchange of Core 7 (Mucin O-Glycan) (LI) (LI_EX_core7[luLI]_[fe])
   Core 7 [luLI] => Core 7 [fe]

12830. Exchange of Core 8 (Mucin O-Glycan) (GI) (GI_EX_core8[lu]_[d])
   Core 8 [d] => Core 8 [lu]

12831. Exchange of Core 8 (Mucin O-Glycan) (SI) (SI_EX_core8[lu]_[luSI])
   Core 8 [lu] => Core 8 [luSI]

12832. Exchange of Core 8 (Mucin O-Glycan) (SI) (SI_EX_core8[luSI]_[luLI])
   Core 8 [luSI] => Core 8 [luLI]

12833. Exchange of Core 8 (Mucin O-Glycan) (LI) (LI_EX_core8[luLI]_[fe])
   Core 8 [luLI] => Core 8 [fe]

12834. Exchange of Cortisone (GI) (GI_EX_cortsn[lu]_[d])
   Cortisone [d] => Cortisone [lu]

12835. Exchange of Cortisone (SI) (SI_EX_cortsn[lu]_[luSI])
   Cortisone [lu] => Cortisone [luSI]

12836. Exchange of Cortisone (SI) (SI_EX_cortsn[luSI]_[luLI])
   Cortisone [luSI] => Cortisone [luLI]

12837. Exchange of Cortisone (LI) (LI_EX_cortsn[luLI]_[fe])
   Cortisone [luLI] => Cortisone [fe]

12838. Exchange of Creatine (GI) (GI_EX_creat[lu]_[d])
   Creatine [d] => Creatine [lu]

12839. Exchange of Creatine (SI) (SI_EX_creat[lu]_[luSI])
   Creatine [lu] => Creatine [luSI]

12840. Exchange of Creatine (SI) (SI_EX_creat[luSI]_[luLI])
   Creatine [luSI] => Creatine [luLI]

12841. Exchange of Creatine (LI) (LI_EX_creat[luLI]_[fe])
   Creatine [luLI] => Creatine [fe]

12842. Exchange of N-Acylsphingosine (GI) (GI_EX_crm_hs[lu]_[d])
   N-Acylsphingosine [d] => N-Acylsphingosine [lu]

12843. Exchange of N-Acylsphingosine (SI) (SI_EX_crm_hs[lu]_[luSI])
   N-Acylsphingosine [lu] => N-Acylsphingosine [luSI]

12844. Exchange of N-Acylsphingosine (SI) (SI_EX_crm_hs[luSI]_[luLI])
   N-Acylsphingosine [luSI] => N-Acylsphingosine [luLI]

12845. Exchange of N-Acylsphingosine (LI) (LI_EX_crm_hs[luLI]_[fe])
   N-Acylsphingosine [luLI] => N-Acylsphingosine [fe]

12846. Exchange of L-Carnitine (GI) (GI_EX_crn[lu]_[d])
   L-Carnitine [d] => L-Carnitine [lu]

12847. Exchange of L-Carnitine (SI) (SI_EX_crn[lu]_[luSI])
   L-Carnitine [lu] => L-Carnitine [luSI]

12848. Exchange of L-Carnitine (SI) (SI_EX_crn[luSI]_[luLI])
   L-Carnitine [luSI] => L-Carnitine [luLI]

12849. Exchange of L-Carnitine (LI) (LI_EX_crn[luLI]_[fe])
   L-Carnitine [luLI] => L-Carnitine [fe]

12850. Exchange of Cortisol (GI) (GI_EX_crtsl[lu]_[d])
   Cortisol [d] => Cortisol [lu]

12851. Exchange of Cortisol (SI) (SI_EX_crtsl[lu]_[luSI])
   Cortisol [lu] => Cortisol [luSI]

12852. Exchange of Cortisol (SI) (SI_EX_crtsl[luSI]_[luLI])
   Cortisol [luSI] => Cortisol [luLI]

12853. Exchange of Cortisol (LI) (LI_EX_crtsl[luLI]_[fe])
   Cortisol [luLI] => Cortisol [fe]

12854. Exchange of Nc22:6 (GI) (GI_EX_crvnc[lu]_[d])
   Docosahexaenoic acid [d] => Docosahexaenoic acid [lu]

12855. Exchange of Nc22:6 (SI) (SI_EX_crvnc[lu]_[luSI])
   Docosahexaenoic acid [lu] => Docosahexaenoic acid [luSI]

12856. Exchange of Nc22:6 (SI) (SI_EX_crvnc[luSI]_[luLI])
   Docosahexaenoic acid [luSI] => Docosahexaenoic acid [luLI]

12857. Exchange of Nc22:6 (LI) (LI_EX_crvnc[luLI]_[fe])
   Docosahexaenoic acid [luLI] => Docosahexaenoic acid [fe]

12858. Exchange of Cytosine (GI) (GI_EX_csn[lu]_[d])
   Cytosine [d] => Cytosine [lu]

12859. Exchange of Cytosine (SI) (SI_EX_csn[lu]_[luSI])
   Cytosine [lu] => Cytosine [luSI]

12860. Exchange of Cytosine (SI) (SI_EX_csn[luSI]_[luLI])
   Cytosine [luSI] => Cytosine [luLI]

12861. Exchange of Cytosine (LI) (LI_EX_csn[luLI]_[fe])
   Cytosine [luLI] => Cytosine [fe]

12862. Exchange of Chondroitin Sulfate A (Galnac4S-Glca) Proteoglycan (GI) (GI_EX_cspg_a[lu]_[d])
   Chondroitin Sulfate A (GalNac4S-Glca) Proteoglycan [d] => Chondroitin Sulfate A (GalNac4S-Glca) Proteoglycan [lu]

12863. Exchange of Chondroitin Sulfate A (Galnac4S-Glca) Proteoglycan (SI) (SI_EX_cspg_a[lu]_[luSI])
   Chondroitin Sulfate A (GalNac4S-Glca) Proteoglycan [lu] => Chondroitin Sulfate A (GalNac4S-Glca) Proteoglycan [luSI]

12864. Exchange of Chondroitin Sulfate A (Galnac4S-Glca) Proteoglycan (SI) (SI_EX_cspg_a[luSI]_[luLI])
   Chondroitin Sulfate A (GalNac4S-Glca) Proteoglycan [luSI] => Chondroitin Sulfate A (GalNac4S-Glca) Proteoglycan [luLI]

12865. Exchange of Chondroitin Sulfate A (Galnac4S-Glca) Proteoglycan (LI) (LI_EX_cspg_a[luLI]_[fe])
   Chondroitin Sulfate A (GalNac4S-Glca) Proteoglycan [luLI] => Chondroitin Sulfate A (GalNac4S-Glca) Proteoglycan [fe]

12866. Exchange of Chondroitin Sulfate B / Dermatan Sulfate (Idoa2S-Galnac4S) Proteoglycan (GI) (GI_EX_cspg_b[lu]_[d])
   Chondroitin Sulfate B / Dermatan Sulfate (Idoa2S-GalNac4S) Proteoglycan [d] => Chondroitin Sulfate B / Dermatan Sulfate (Idoa2S-GalNac4S) Proteoglycan [lu]

12867. Exchange of Chondroitin Sulfate B / Dermatan Sulfate (Idoa2S-Galnac4S) Proteoglycan (SI) (SI_EX_cspg_b[lu]_[luSI])
   Chondroitin Sulfate B / Dermatan Sulfate (Idoa2S-GalNac4S) Proteoglycan [lu] => Chondroitin Sulfate B / Dermatan Sulfate (Idoa2S-GalNac4S) Proteoglycan [luSI]

12868. Exchange of Chondroitin Sulfate B / Dermatan Sulfate (Idoa2S-Galnac4S) Proteoglycan (SI) (SI_EX_cspg_b[luSI]_[luLI])
   Chondroitin Sulfate B / Dermatan Sulfate (Idoa2S-GalNac4S) Proteoglycan [luSI] => Chondroitin Sulfate B / Dermatan Sulfate (Idoa2S-GalNac4S) Proteoglycan [luLI]

12869. Exchange of Chondroitin Sulfate B / Dermatan Sulfate (Idoa2S-Galnac4S) Proteoglycan (LI) (LI_EX_cspg_b[luLI]_[fe])
   Chondroitin Sulfate B / Dermatan Sulfate (Idoa2S-GalNac4S) Proteoglycan [luLI] => Chondroitin Sulfate B / Dermatan Sulfate (Idoa2S-GalNac4S) Proteoglycan [fe]

12870. Exchange of Chondroitin Sulfate C (Galnac6S-Glca) Proteoglycan (GI) (GI_EX_cspg_c[lu]_[d])
   Chondroitin Sulfate C (GalNac6S-Glca) Proteoglycan [d] => Chondroitin Sulfate C (GalNac6S-Glca) Proteoglycan [lu]

12871. Exchange of Chondroitin Sulfate C (Galnac6S-Glca) Proteoglycan (SI) (SI_EX_cspg_c[lu]_[luSI])
   Chondroitin Sulfate C (GalNac6S-Glca) Proteoglycan [lu] => Chondroitin Sulfate C (GalNac6S-Glca) Proteoglycan [luSI]

12872. Exchange of Chondroitin Sulfate C (Galnac6S-Glca) Proteoglycan (SI) (SI_EX_cspg_c[luSI]_[luLI])
   Chondroitin Sulfate C (GalNac6S-Glca) Proteoglycan [luSI] => Chondroitin Sulfate C (GalNac6S-Glca) Proteoglycan [luLI]

12873. Exchange of Chondroitin Sulfate C (Galnac6S-Glca) Proteoglycan (LI) (LI_EX_cspg_c[luLI]_[fe])
   Chondroitin Sulfate C (GalNac6S-Glca) Proteoglycan [luLI] => Chondroitin Sulfate C (GalNac6S-Glca) Proteoglycan [fe]

12874. Exchange of Hydrogen Cyanide (GI) (GI_EX_cyan[lu]_[d])
   Hydrogen cyanide [d] => Hydrogen cyanide [lu]

12875. Exchange of Hydrogen Cyanide (SI) (SI_EX_cyan[lu]_[luSI])
   Hydrogen cyanide [lu] => Hydrogen cyanide [luSI]

12876. Exchange of Hydrogen Cyanide (SI) (SI_EX_cyan[luSI]_[luLI])
   Hydrogen cyanide [luSI] => Hydrogen cyanide [luLI]

12877. Exchange of Hydrogen Cyanide (LI) (LI_EX_cyan[luLI]_[fe])
   Hydrogen cyanide [luLI] => Hydrogen cyanide [fe]

12878. Exchange of Cyanate (GI) (GI_EX_cynt[lu]_[d])
   Cyanate [d] => Cyanate [lu]

12879. Exchange of Cyanate (SI) (SI_EX_cynt[lu]_[luSI])
   Cyanate [lu] => Cyanate [luSI]

12880. Exchange of Cyanate (SI) (SI_EX_cynt[luSI]_[luLI])
   Cyanate [luSI] => Cyanate [luLI]

12881. Exchange of Cyanate (LI) (LI_EX_cynt[luLI]_[fe])
   Cyanate [luLI] => Cyanate [fe]

12882. Exchange of L-Cysteine (GI) (GI_EX_cys_L[lu]_[d])
   L-Cysteine [d] => L-Cysteine [lu]

12883. Exchange of L-Cysteine (SI) (SI_EX_cys_L[lu]_[luSI])
   L-Cysteine [lu] => L-Cysteine [luSI]

12884. Exchange of L-Cysteine (SI) (SI_EX_cys_L[luSI]_[luLI])
   L-Cysteine [luSI] => L-Cysteine [luLI]

12885. Exchange of L-Cysteine (LI) (LI_EX_cys_L[luLI]_[fe])
   L-Cysteine [luLI] => L-Cysteine [fe]

12886. Exchange of 2-Deoxyadenosine (GI) (GI_EX_dad_2[lu]_[d])
   Deoxyadenosine [d] => Deoxyadenosine [lu]

12887. Exchange of 2-Deoxyadenosine (SI) (SI_EX_dad_2[lu]_[luSI])
   Deoxyadenosine [lu] => Deoxyadenosine [luSI]

12888. Exchange of 2-Deoxyadenosine (SI) (SI_EX_dad_2[luSI]_[luLI])
   Deoxyadenosine [luSI] => Deoxyadenosine [luLI]

12889. Exchange of 2-Deoxyadenosine (LI) (LI_EX_dad_2[luLI]_[fe])
   Deoxyadenosine [luLI] => Deoxyadenosine [fe]

12890. Exchange of Decanoate (N-C10:0)EX_dca24g(e)EX_dca3g(e)EX_dca3s(e) (GI) (GI_EX_dca[lu]_[d])
   Capric acid [d] => Capric acid [lu]

12891. Exchange of Decanoate (N-C10:0)EX_dca24g(e)EX_dca3g(e)EX_dca3s(e) (SI) (SI_EX_dca[lu]_[luSI])
   Capric acid [lu] => Capric acid [luSI]

12892. Exchange of Decanoate (N-C10:0)EX_dca24g(e)EX_dca3g(e)EX_dca3s(e) (SI) (SI_EX_dca[luSI]_[luLI])
   Capric acid [luSI] => Capric acid [luLI]

12893. Exchange of Decanoate (N-C10:0)EX_dca24g(e)EX_dca3g(e)EX_dca3s(e) (LI) (LI_EX_dca[luLI]_[fe])
   Capric acid [luLI] => Capric acid [fe]

12894. Exchange of Deoxycholic Acid (GI) (GI_EX_dchac[lu]_[d])
   Deoxycholic acid [d] => Deoxycholic acid [lu]

12895. Exchange of Deoxycholic Acid (SI) (SI_EX_dchac[lu]_[luSI])
   Deoxycholic acid [lu] => Deoxycholic acid [luSI]

12896. Exchange of Docosa-4, 7, 10, 13, 16-Pentaenoic Acid (N-6) (GI) (GI_EX_dcsptn1[lu]_[d])
   "(4Z,7Z,10Z,13Z,16Z)-Docosa-4,7,10,13,16-Pentaenoic Acid" [d] => "(4Z,7Z,10Z,13Z,16Z)-Docosa-4,7,10,13,16-Pentaenoic Acid" [lu]

12897. Exchange of Docosa-4, 7, 10, 13, 16-Pentaenoic Acid (N-6) (SI) (SI_EX_dcsptn1[lu]_[luSI])
   "(4Z,7Z,10Z,13Z,16Z)-Docosa-4,7,10,13,16-Pentaenoic Acid" [lu] => "(4Z,7Z,10Z,13Z,16Z)-Docosa-4,7,10,13,16-Pentaenoic Acid" [luSI]

12898. Exchange of Docosa-4, 7, 10, 13, 16-Pentaenoic Acid (N-6) (SI) (SI_EX_dcsptn1[luSI]_[luLI])
   "(4Z,7Z,10Z,13Z,16Z)-Docosa-4,7,10,13,16-Pentaenoic Acid" [luSI] => "(4Z,7Z,10Z,13Z,16Z)-Docosa-4,7,10,13,16-Pentaenoic Acid" [luLI]

12899. Exchange of Docosa-4, 7, 10, 13, 16-Pentaenoic Acid (N-6) (LI) (LI_EX_dcsptn1[luLI]_[fe])
   "(4Z,7Z,10Z,13Z,16Z)-Docosa-4,7,10,13,16-Pentaenoic Acid" [luLI] => "(4Z,7Z,10Z,13Z,16Z)-Docosa-4,7,10,13,16-Pentaenoic Acid" [fe]

12900. Exchange of Deoxycytidine (GI) (GI_EX_dcyt[lu]_[d])
   Deoxycytidine [d] => Deoxycytidine [lu]

12901. Exchange of Deoxycytidine (SI) (SI_EX_dcyt[lu]_[luSI])
   Deoxycytidine [lu] => Deoxycytidine [luSI]

12902. Exchange of Deoxycytidine (SI) (SI_EX_dcyt[luSI]_[luLI])
   Deoxycytidine [luSI] => Deoxycytidine [luLI]

12903. Exchange of Deoxycytidine (LI) (LI_EX_dcyt[luLI]_[fe])
   Deoxycytidine [luLI] => Deoxycytidine [fe]

12904. Exchange of Laurate (GI) (GI_EX_ddca[lu]_[d])
   Dodecanoic acid [d] => Dodecanoic acid [lu]

12905. Exchange of Laurate (SI) (SI_EX_ddca[lu]_[luSI])
   Dodecanoic acid [lu] => Dodecanoic acid [luSI]

12906. Exchange of Chenodeoxyglycocholate (GI) (GI_EX_dgchol[lu]_[d])
   Chenodeoxycholic acid glycine conjugate [d] => Chenodeoxycholic acid glycine conjugate [lu]

12907. Exchange of Chenodeoxyglycocholate (SI) (SI_EX_dgchol[lu]_[luSI])
   Chenodeoxycholic acid glycine conjugate [lu] => Chenodeoxycholic acid glycine conjugate [luSI]

12908. Exchange of GlyceroneExchange of Glycerone Phosphate (GI) (GI_EX_dha[lu]_[d])
   Dihydroxyacetone [d] => Dihydroxyacetone [lu]

12909. Exchange of GlyceroneExchange of Glycerone Phosphate (SI) (SI_EX_dha[lu]_[luSI])
   Dihydroxyacetone [lu] => Dihydroxyacetone [luSI]

12910. Exchange of GlyceroneExchange of Glycerone Phosphate (SI) (SI_EX_dha[luSI]_[luLI])
   Dihydroxyacetone [luSI] => Dihydroxyacetone [luLI]

12911. Exchange of GlyceroneExchange of Glycerone Phosphate (LI) (LI_EX_dha[luLI]_[fe])
   Dihydroxyacetone [luLI] => Dihydroxyacetone [fe]

12912. Exchange of 3Alpha, 7Alpha-Dihydroxy-5Beta-Cholestanate (GI) (GI_EX_dhcholestanate[lu]_[d])
   "3a,7a-Dihydroxycoprostanic acid" [d] => "3a,7a-Dihydroxycoprostanic acid" [lu]

12913. Exchange of 3Alpha, 7Alpha-Dihydroxy-5Beta-Cholestanate (SI) (SI_EX_dhcholestanate[lu]_[luSI])
   "3a,7a-Dihydroxycoprostanic acid" [lu] => "3a,7a-Dihydroxycoprostanic acid" [luSI]

12914. Exchange of Dehydroascorbide (GI) (GI_EX_dhdascb[lu]_[d])
   Dehydroascorbic acid [d] => Dehydroascorbic acid [lu]

12915. Exchange of Dehydroascorbide (SI) (SI_EX_dhdascb[lu]_[luSI])
   Dehydroascorbic acid [lu] => Dehydroascorbic acid [luSI]

12916. Exchange of Dehydroascorbide (SI) (SI_EX_dhdascb[luSI]_[luLI])
   Dehydroascorbic acid [luSI] => Dehydroascorbic acid [luLI]

12917. Exchange of Dehydroascorbide (LI) (LI_EX_dhdascb[luLI]_[fe])
   Dehydroascorbic acid [luLI] => Dehydroascorbic acid [fe]

12918. Exchange of Dehydroepiandrosterone Sulfate (GI) (GI_EX_dheas[lu]_[d])
   Dehydroepiandrosterone sulfate [d] => Dehydroepiandrosterone sulfate [lu]

12919. Exchange of Dehydroepiandrosterone Sulfate (SI) (SI_EX_dheas[lu]_[luSI])
   Dehydroepiandrosterone sulfate [lu] => Dehydroepiandrosterone sulfate [luSI]

12920. Exchange of Dehydroepiandrosterone Sulfate (SI) (SI_EX_dheas[luSI]_[luLI])
   Dehydroepiandrosterone sulfate [luSI] => Dehydroepiandrosterone sulfate [luLI]

12921. Exchange of Dehydroepiandrosterone Sulfate (LI) (LI_EX_dheas[luLI]_[fe])
   Dehydroepiandrosterone sulfate [luLI] => Dehydroepiandrosterone sulfate [fe]